Path2Models BMID000000141131: Valine, leucine and isoleucine biosynthesis
Organism: Mahella australiensis (strain DSM 15567 / CIP 107919 / 50-1 BON)
24 reactions and 19 genes.
The model assigns no subsystems; reactions are grouped by the KEGG pathway of their KEGG reaction, so a group may be only a fragment of its pathway. Arrows are two-way because the pipeline did not curate directions.

- H2O + citraconate(2-) <-> D-erythro-3-methylmalate(2-) in the intracellular. R03898 (EC 4.2.1.35), encoded by Mahau_2776 or Mahau_2777.
- NADH(2-) + CO(2) + 2-oxobutanoate <-> D-erythro-3-methylmalate(2-) + NAD(+) in the intracellular. (2R,3S)-3-methylmalate:NAD+ oxidoreductase (EC 1.1.1.85, 1.1.1.n5), encoded by Mahau_0148.
- H(+) + NADH(2-) + (2S)-2-isopropyl-3-oxosuccinate(2-) <-> NAD(+) + (2R,3S)-3-isopropylmalate(2-) in the intracellular. 3-Isopropylmalate:NAD+ oxidoreductase (EC 1.1.1.85), encoded by Mahau_0148 or MetaCyc_GH33_150_MONOMER.
- (2R,3S)-3-isopropylmalate(2-) <-> 2-isopropylmaleate(2-) + H2O in the intracellular. 3-Isopropylmalate hydro-lyase (EC 4.2.1.33), encoded by Mahau_2776 or Mahau_2777 or MetaCyc_GH33_2832_MONOMER or MetaCyc_GH33_2833_MONOMER.
- (2S)-2-isopropylmalate(2-) <-> 2-isopropylmaleate(2-) + H2O in the intracellular. 2-Isopropylmalate hydro-lyase (EC 4.2.1.33), encoded by Mahau_2776 or Mahau_2777 or MetaCyc_GH33_2832_MONOMER or MetaCyc_GH33_2833_MONOMER.
- H(+) + NADH(2-) + NH4(+) + 4-methyl-2-oxopentanoate <-> L-leucine zwitterion + H2O + NAD(+) in the intracellular. L-leucine:NAD+ oxidoreductase (deaminating) (EC 1.4.1.9), encoded by Mahau_0212.
- 4-methyl-2-oxopentanoate + L-glutamate <-> L-leucine zwitterion + 2-oxoglutarate in the intracellular. L-Leucine:2-oxoglutarate aminotransferase (EC 2.6.1.42, 2.6.1.6, 2.6.1.67), encoded by Mahau_0212 or MetaCyc_GH33_214_MONOMER.
- 3-methyl-2-oxobutanoate + L-glutamate <-> L-valine zwitterion + 2-oxoglutarate in the intracellular. L-Valine:2-oxoglutarate aminotransferase (EC 2.6.1.42, 2.6.1.6), encoded by Mahau_0212 or MetaCyc_GH33_214_MONOMER.
- 2-oxoglutarate + L-isoleucine zwitterion <-> (S)-3-methyl-2-oxovalerate + L-glutamate in the intracellular. L-Isoleucine:2-oxoglutarate aminotransferase (EC 2.6.1.42, 2.6.1.67), encoded by Mahau_0212 or MetaCyc_GH33_214_MONOMER.
- H2O + (S)-3-methyl-2-oxovalerate <-> (2R,3R)-2,3-dihydroxy-3-methylpentanoate in the intracellular. (R)-2,3-Dihydroxy-3-methylpentanoate hydro-lyase (EC 4.2.1.9), encoded by Mahau_0213 or MetaCyc_GH33_215_MONOMER.
- H(+) + (R)-3-hydroxy-3-methyl-2-oxopentanoate + NADPH <-> (2R,3R)-2,3-dihydroxy-3-methylpentanoate + NADP(+) in the intracellular. (R)-2,3-Dihydroxy-3-methylpentanoate:NADP+ oxidoreductase (isomerizing) (EC 1.1.1.86), encoded by Mahau_2780.
- H(+) + 3-hydroxy-3-methyl-2-oxobutanoate + NADPH <-> NADP(+) + 2,3-dihydroxy-3-methylbutanoate in the intracellular. (R)-2,3-Dihydroxy-3-methylbutanoate:NADP+ oxidoreductase (isomerizing) (EC 1.1.1.86), encoded by Mahau_2780.
- 2,3-dihydroxy-3-methylbutanoate <-> H2O + 3-methyl-2-oxobutanoate in the intracellular. 2,3-Dihydroxy-3-methylbutanoate hydro-lyase (EC 4.2.1.9), encoded by Mahau_0213 or MetaCyc_GH33_215_MONOMER.
- H2O + acetyl-CoA(4-) + 3-methyl-2-oxobutanoate <-> H(+) + CoA + (2S)-2-isopropylmalate(2-) in the intracellular. acetyl-CoA:3-methyl-2-oxobutanoate C-acetyltransferase (thioester-hydrolysing, carboxymethyl-forming) (EC 2.3.3.13, 4.1.3.12), encoded by Mahau_2778 or Mahau_2779 or MetaCyc_GH33_2834_MONOMER or MetaCyc_GH33_2835_MONOMER.
- 3-methyl-2-oxobutanoate + L-alanine zwitterion <-> L-valine zwitterion + pyruvate in the intracellular. L-Valine:pyruvate aminotransferase (EC 2.6.1.66), encoded by Mahau_0212.
- H(+) + 2-oxobutanoate + pyruvate <-> (S)-2-hydroxy-2-ethyl-3-oxobutanoate + CO(2) in the intracellular. pyruvate:2-oxobutanoate acetaldehydetransferase (decarboxylating) (EC 2.2.1.6, 4.1.3.18), encoded by Mahau_2274 or Mahau_2781 or MetaCyc_GH33_2324_MONOMER or MetaCyc_GH33_2837_MONOMER.
- (S)-2-hydroxy-2-ethyl-3-oxobutanoate <-> (R)-3-hydroxy-3-methyl-2-oxopentanoate in the intracellular. (S)-2-Aceto-2-hydroxybutanoate:NADP+ oxidoreductase (isomerizing) (EC 1.1.1.86, 5.4.99.3), encoded by Mahau_2780.
- H(+) + 2 pyruvate <-> CO(2) + 2-acetyllactate in the intracellular. pyruvate:pyruvate acetaldehydetransferase (decarboxylating) (EC 2.2.1.6, 4.1.3.18), encoded by Mahau_2274 or Mahau_2781 or MetaCyc_GH33_2324_MONOMER or MetaCyc_GH33_2837_MONOMER.
- 3-hydroxy-3-methyl-2-oxobutanoate <-> 2-acetyllactate in the intracellular. 2-Acetolactate methylmutase (EC 1.1.1.86, 5.4.99.3), encoded by Mahau_2780.
- H(+) + (2S)-2-isopropyl-3-oxosuccinate(2-) <-> CO(2) + 4-methyl-2-oxopentanoate in the intracellular. R01652 (EC 1.1.1.85), encoded by Mahau_0148.
- H(+) + NADH(2-) + NH4(+) + 3-methyl-2-oxobutanoate <-> L-valine zwitterion + H2O + NAD(+) in the intracellular. L-Valine:NAD+ oxidoreductase(deaminating) (EC 1.4.1.23, 1.4.1.9), encoded by Mahau_0212.
- H2O + L-isoleucine zwitterion + NAD(+) <-> H(+) + NADH(2-) + NH4(+) + (S)-3-methyl-2-oxovalerate in the intracellular. L-Isoleucine:NAD+ oxidoreductase(deaminating) (EC 1.4.1.9), encoded by Mahau_0212.
- NH4(+) + 2-oxobutanoate <-> L-threonine zwitterion in the intracellular. L-threonine ammonia-lyase (2-oxobutanoate-forming) (EC 4.3.1.19), no gene assigned.
- H2O + citraconate(2-) <-> D-citramalate(2-) in the intracellular. (R)-2-Methylmalate hydro-lyase (EC 4.2.1.35), encoded by Mahau_2776 or Mahau_2777.